L-methionine degradation II in Phenylobacterium zucineum
Subsystem of Phenylobacterium-zucineum (paromita98/RECONSTRUCTION-OF-GENOME-SCALE-METABOLIC-MODEL), a genome-scale metabolic model of Phenylobacterium zucineum. It holds 4 reactions and 5 genes.

1. L-methionine methanethiol-lyase (deaminating;2-oxobutanoate-forming) (rxn00456_c0), EC 4.4.1.11
   H2O + L-Methionine => NH3 + MTTL + 2-Oxobutyrate  (cytosol)
   Genes: NC_011144_1_2050757_2049495 or NC_011144_1_3358327_3359427 or NC_011144_1_67468_68616

2. Selenomethionine methanethiol-lyase (deaminating) (rxn03263_c0), EC 4.4.1.1, 4.2.1.15
   H2O + Selenomethionine <=> NH3 + 2-Oxobutyrate + Methaneselenol  (cytosol)
   Genes: NC_011144_1_2050757_2049495 or NC_011144_1_3358402_3359433 or NC_011144_1_67492_68616

3. L-methionine methanethiol-lyase (rxn14359_c0), EC 4.4.1.11
   L-Methionine <=> MTTL + 2-Aminobut-2-enoate  (cytosol)
   Genes: NC_011144_1_2050757_2049495 or NC_011144_1_3358327_3359427 or NC_011144_1_67468_68616

4. 2-Aminobut-2-enoate aminohydrolase (spontaneous) (rxn14167_c0), EC 4.4.1.1, 4.2.1.15
   H2O + 2-Aminobut-2-enoate => NH3 + 2-Oxobutyrate  (cytosol)
   Genes: NC_011144_1_2050757_2049495 or NC_011144_1_3358402_3359433 or NC_011144_1_67492_68616

Genes: NC_011144_1_2050757_2049495, NC_011144_1_3358327_3359427, NC_011144_1_67468_68616, NC_011144_1_3358402_3359433, NC_011144_1_67492_68616